Pathway: Exopolysaccharide biosynthesis - Pseudoalteromonas maricaloris SCSIO 43202
KEGG pathway pfli00543
Organism: Pseudoalteromonas maricaloris SCSIO 43202 (Prokaryotes > Bacteria > other Gammaproteobacteria > Pseudoalteromonas)
Genes are placed on KEGG's reference pathway by orthology. The organism may not use every step.
Class: Metabolism > Glycan biosynthesis and metabolism

Extracellular polysaccharides or exopolysaccharides (EPS) are diverse macromolecules synthesized by microorganisms and secreted into the surrounding environment. Major parts of biofilms for bacterial communities are formed by exopolysaccharides, such as colonic acid, alginate, Psl polysaccharide, poly-N-acetyl-glucosamine and vibrio polysaccharide. Other examples of EPSs include amylovoran and stewartan in plant-pathogenic bacteria, as well as industrially used xanthan.

## Genes
- CTT31_02815: undecaprenyl-phosphate glucose phosphotransferase [K03606; EC 2.7.8.31]
- CTT31_02555: UDP-N-acetylglucosamine--undecaprenyl-phosphate N-acetylglucosaminephosphotransferase [K02851; EC 2.7.8.33, 2.7.8.35]
- cysE (CTT31_14630): serine O-acetyltransferase [K00640; EC 2.3.1.30]
